One subsystem of AGORA2 Helicobacter pylori GAM115Ai, a genome-scale metabolic model of Helicobacter pylori GAM115Ai, version 2.01: 18 reactions and 2 genes.
Reactions are grouped by the subsystem they have in other AGORA2 strains.

1. Hydrolysis of L-alanyl-L-aspartate, EC 3.4.11.23
   L-alanyl-L-aspartate + H2O ⇌ L-alanine + L-aspartate  (cytoplasm)
   Genes: HMPREF1397_RS04615 or HMPREF1397_RS07505

2. Hydrolysis of L-alanyl-L-glutamine, EC 3.4.11.23
   L-alanyl-L-glutamine + H2O ⇌ L-alanine + L-glutamine  (cytoplasm)
   Genes: HMPREF1397_RS04615 or HMPREF1397_RS07505

3. Hydrolysis of L-alanyl-L-glutamate, EC 3.4.11.23
   L-alanyl-L-glutamate + H2O ⇌ L-alanine + L-glutamate  (cytoplasm)
   Genes: HMPREF1397_RS04615 or HMPREF1397_RS07505

4. Hydrolysis of L-alanylglycine, EC 3.4.11.23
   L-alanylglycine + H2O ⇌ L-alanine + Glycine  (cytoplasm)
   Genes: HMPREF1397_RS04615 or HMPREF1397_RS07505

5. Hydrolysis of L-alanyl-L-histidine, EC 3.4.11.23
   L-alanyl-L-histidine + H2O ⇌ L-alanine + L-histidine  (cytoplasm)
   Genes: HMPREF1397_RS04615 or HMPREF1397_RS07505

6. Hydrolysis of L-alanyl-L-leucine, EC 3.4.11.23
   L-alanyl-L-leucine + H2O ⇌ L-alanine + L-leucine  (cytoplasm)
   Genes: HMPREF1397_RS04615 or HMPREF1397_RS07505

7. Hydrolysis of L-alanyl-L-threonine, EC 3.4.11.23
   L-alanyl-L-threonine + H2O ⇌ L-alanine + L-threonine  (cytoplasm)
   Genes: HMPREF1397_RS04615 or HMPREF1397_RS07505

8. Hydrolysis of L-methionyl-L-alanine, EC 3.4.11.23
   H2O + L-methionyl-L-alanine ⇌ L-alanine + L-methionine  (cytoplasm)
   Genes: HMPREF1397_RS04615 or HMPREF1397_RS07505

9. Hydrolysis of Glycyl-L-methionine, EC 3.4.11.23
   Glycyl-L-methionine + H2O ⇌ Glycine + L-methionine  (cytoplasm)
   Genes: HMPREF1397_RS04615 or HMPREF1397_RS07505

10. Hydrolysis of Glycyl-L-asparagine, EC 3.4.11.23
   Glycyl-L-asparagine + H2O ⇌ L-asparagine + Glycine  (cytoplasm)
   Genes: HMPREF1397_RS04615 or HMPREF1397_RS07505

11. Hydrolysis of Glycyl-L-aspartate, EC 3.4.11.23
   Glycyl-L-aspartate + H2O ⇌ L-aspartate + Glycine  (cytoplasm)
   Genes: HMPREF1397_RS04615 or HMPREF1397_RS07505

12. Hydrolysis of Glycyl-L-glutamine, EC 3.4.11.23
   Glycyl-L-glutamine + H2O ⇌ L-glutamine + Glycine  (cytoplasm)
   Genes: HMPREF1397_RS04615 or HMPREF1397_RS07505

13. Hydrolysis of Glycyl-L-glutamate, EC 3.4.11.23
   Glycyl-L-glutamate + H2O ⇌ L-glutamate + Glycine  (cytoplasm)
   Genes: HMPREF1397_RS04615 or HMPREF1397_RS07505

14. Hydrolysis of Glycylleucine, EC 3.4.11.2
   Glycylleucine + H2O ⇌ Glycine + L-leucine  (cytoplasm)
   Genes: HMPREF1397_RS04615 or HMPREF1397_RS07505

15. Hydrolysis of Glycylphenylalanine, EC 3.4.11.2
   Glycylphenylalanine + H2O ⇌ Glycine + L-phenylalanine  (cytoplasm)
   Genes: HMPREF1397_RS04615 or HMPREF1397_RS07505

16. Hydrolysis of Prolylglycine, EC 3.4.13.18
   Glycylproline + H2O ⇌ Glycine + L-proline  (cytoplasm)
   Genes: HMPREF1397_RS04615 or HMPREF1397_RS07505

17. Hydrolysis of Glycyl-L-tyrosine, EC 3.4.11.23
   Glycyl-L-tyrosine + H2O ⇌ Glycine + L-tyrosine  (cytoplasm)
   Genes: HMPREF1397_RS04615 or HMPREF1397_RS07505

18. Gly-Cys aminopeptidase
   Gly-Cys + H2O → L-cysteine + Glycine  (cytoplasm)
   Genes: HMPREF1397_RS04615 or HMPREF1397_RS07505

Genes: HMPREF1397_RS04615, HMPREF1397_RS07505

Subsystem: Peptide metabolism